Vitamin B2 metabolism in Streptococcus agalactiae MRI Z1 219
Subsystem of AGORA2 Streptococcus agalactiae MRI Z1 219, a genome-scale metabolic model of Streptococcus agalactiae MRI Z1 219, version 2.01. It holds 13 reactions and 15 genes.

reaction | equation | compartment | EC | gene rule | PMID
DB4PS: 3,4-Dihydroxy-2-butanone-4-phosphate synthase | D-ribulose 5-phosphate(2-) → 3,4-dihydroxy-2-butanone 4-phosphate + Formate + proton | cytosol | 4.1.99.12 | 1154882.3.568_6.peg | -
RBFSa: riboflavin synthase | 4-(1-D-Ribitylamino)-5-aminouracil + 3,4-dihydroxy-2-butanone 4-phosphate → 6,7-Dimethyl-8-(1-D-ribityl)lumazine + 2 Water + hydrogenphosphate | cytosol | 2.5.1.9 | 1154882.3.567_8.peg | -
RBFSb: riboflavin synthase | 2 6,7-Dimethyl-8-(1-D-ribityl)lumazine → 4-(1-D-Ribitylamino)-5-aminouracil + Riboflavin | cytosol | 2.5.1.9 | 1154882.3.569_10.peg | -
RBFK: Riboflavin Kinase | ATP + Riboflavin → ADP + FMN + proton | cytosol | 2.7.1.26 | 1154882.3.722_19_17.peg | -
FMNAT: FMN Adenylyltransferase | ATP + FMN + proton → Flavin adenine dinucleotide oxidized + Diphosphate | cytosol | 2.7.7.2 | 1154882.3.722_19_17.peg | -
FMNRx: FMN reductase | FMN + proton + Nicotinamide adenine dinucleotide - reduced → Reduced FMN + Nicotinamide adenine dinucleotide | cytosol | 1.5.1.29 | WP_000673642.1 or WP_000766632.1 | -
DHPPDA2: diaminohydroxyphosphoribosylaminopryrimidine deaminase (25drapp) | 2,5-Diamino-6-(ribosylamino)-4-(3H)-pyrimidinone 5-phosphate + Water + proton → 5-Amino-6-(5-phosphoribosylamino)uracil + Ammonium | cytosol | 3.5.4.26 | 1154882.3.570_2_5.peg | -
APRAUR: 5-amino-6-(5-phosphoribosylamino)uracil reductase | 5-Amino-6-(5-phosphoribosylamino)uracil + proton + Nicotinamide adenine dinucleotide phosphate - reduced → 5-Amino-6-(5-phosphoribitylamino)uracil + Nicotinamide adenine dinucleotide phosphate | cytosol | 1.1.1.193 | 1154882.3.570_2_5.peg | -
PMDPHT: pyrimidine phosphatase | 5-Amino-6-(5-phosphoribitylamino)uracil + Water → 4-(1-D-Ribitylamino)-5-aminouracil + hydrogenphosphate | cytosol | 3.1.3.- | - | -
GTPCII: GTP cyclohydrolase II | GTP + 3 Water → 2,5-Diamino-6-hydroxy-4-(5-phosphoribosylamino)-pyrimidine + Formate + 2 proton + Diphosphate | cytosol | 3.5.4.25 | 1154882.3.568_6.peg | -
DHPPDA: diaminohydroxyphosphoribosylaminopyrimidine deaminase | 2,5-Diamino-6-hydroxy-4-(5-phosphoribosylamino)-pyrimidine + Water + proton → 5-Amino-6-(5-phosphoribosylamino)uracil + Ammonium | cytosol | 3.5.4.26 | SAG0167_RS118375 and SAG0167_RS118375 | -
GTPDPK: GTP diphosphokinase | ATP + GTP → AMP + Guanosine 3-diphosphate 5-triphosphate + proton | cytosol | 2.7.6.5 | SAG0167_RS114625 or (SAG0167_RS117225 or SAG0167_RS111965 or WP_000449636.1 or WP_000061344.1 or QOR44_RS09180) | -
NTD5_a: 5-Nucleotidase (dTMP) | Water + NMN → hydrogenphosphate + N-Ribosylnicotinamide | cytosol | 3.1.3.35, 3.1.3.5, 3.1.3.89 | SAG0167_RS111945 | -